# Cardiolipin Biosynthesis CL(20:4(5Z,8Z,11Z,14Z)/18:4(6Z,9Z,12Z,15Z)/16:0/22:6(4Z,7Z,10Z,13Z,16Z,19Z)) (SMP0707423)

Organism: Rattus norvegicus
Category: Metabolite Pathway / Metabolic

## Description
Cardiolipin (CL) is an important component of the inner mitochondrial membrane where it constitutes about 20% of the total lipid composition. It is essential for the optimal function of numerous enzymes that are involved in mitochondrial energy metabolism (Wikipedia). Cardiolipin biosynthesis occurs mainly in the mitochondria, but there also exists an alternative synthesis route for CDP-diacylglycerol that takes place in the endoplasmic reticulum. This second route may supplement this pathway. All membrane-localized enzymes are coloured dark green in the image. First, dihydroxyacetone phosphate (or glycerone phosphate) from glycolysis is used by the cytosolic enzyme glycerol-3-phosphate dehydrogenase [NAD(+)] to synthesize sn-glycerol 3-phosphate. Second, the mitochondrial outer membrane enzyme glycerol-3-phosphate acyltransferase esterifies an acyl-group to the sn-1 position of sn-glycerol 3-phosphate to form 1-acyl-sn-glycerol 3-phosphate (lysophosphatidic acid or LPA). Third, the enzyme 1-acyl-sn-glycerol-3-phosphate acyltransferase converts LPA into phosphatidic acid (PA or 1,2-diacyl-sn-glycerol 3-phosphate) by esterifying an acyl-group to the sn-2 position of the glycerol backbone. PA is then transferred to the inner mitochondrial membrane to continue cardiolipin synthesis. Fourth, magnesium-dependent phosphatidate cytidylyltransferase catalyzes the conversion of PA into CDP-diacylglycerol. Fifth, CDP-diacylglycerol--glycerol-3-phosphate 3-phosphatidyltransferase synthesizes phosphatidylglycerophosphate (PGP). Sixth, phosphatidylglycerophosphatase and protein-tyrosine phosphatase dephosphorylates PGP to form phosphatidylglycerol (PG). Last, cardiolipin synthase catalyzes the synthesis of cardiolipin by transferring a phosphatidyl group from a second CDP-diacylglycerol to PG. It requires a divalent metal cation cofactor.

## References
PMID 15057822, PMID 22673903, PMID 15489334, PMID 15632090